Purine and Pyrimidine Biosynthesis in Escherichia coli str. K-12 substr. MG1655
Subsystem of Escherichia coli str. K-12 substr. MG1655 (cnapy-org/metabolic-pathway-maps), a genome-scale metabolic model of Escherichia coli str. K-12 substr. MG1655. It holds 24 reactions and 22 genes.

reaction | equation | compartment | EC | gene rule | PMID
AIRC3: Phosphoribosylaminoimidazole carboxylase (mutase rxn) | 5-amino-1-(5-phospho-D-ribosyl)imidazole-4-carboxylate <=> 5-phosphoribosyl-5-carboxyaminoimidazole | cytosol | 5.4.99.18 | purE | -
ASPCT: Aspartate carbamoyltransferase | L-Aspartate + Carbamoyl phosphate => N-Carbamoyl-L-aspartate + H+ + Phosphate | cytosol | 2.1.3.2 | pyrI and pyrB | -
DHORTS: Dihydroorotase | (S)-Dihydroorotate + H2O <=> N-Carbamoyl-L-aspartate + H+ | cytosol | 3.5.2.3 | pyrC | -
CTPS2: CTP synthase (glutamine) | ATP + L-Glutamine + H2O + UTP => ADP + CTP + L-Glutamate + 2 H+ + Phosphate | cytosol | 6.3.4.2 | pyrG | -
DHORD2: Dihydoorotic acid dehydrogenase (quinone8) | (S)-Dihydroorotate + Ubiquinone-8 => Orotate + Ubiquinol-8 | cytosol | - | pyrD | -
ORPT: Orotate phosphoribosyltransferase | Orotidine 5'-phosphate + Diphosphate <=> Orotate + 5-Phospho-alpha-D-ribose 1-diphosphate | cytosol | 2.4.2.10 | pyrE | -
GLUPRT: Glutamine phosphoribosyldiphosphate amidotransferase | L-Glutamine + H2O + 5-Phospho-alpha-D-ribose 1-diphosphate => L-Glutamate + Diphosphate + 5-Phospho-beta-D-ribosylamine | cytosol | 2.4.2.14 | purF | -
PRAGSr: Phosphoribosylglycinamide synthase | ATP + Glycine + 5-Phospho-beta-D-ribosylamine <=> ADP + N1-(5-Phospho-D-ribosyl)glycinamide + H+ + Phosphate | cytosol | 6.3.4.13 | purD | -
GARFT: Phosphoribosylglycinamide formyltransferase | 10-Formyltetrahydrofolate + N1-(5-Phospho-D-ribosyl)glycinamide <=> N2-Formyl-N1-(5-phospho-D-ribosyl)glycinamide + H+ + 5,6,7,8-Tetrahydrofolate | cytosol | 2.1.2.2 | purN | -
PRFGS: Phosphoribosylformylglycinamidine synthase | ATP + N2-Formyl-N1-(5-phospho-D-ribosyl)glycinamide + L-Glutamine + H2O => ADP + 2-(Formamido)-N1-(5-phospho-D-ribosyl)acetamidine + L-Glutamate + H+ + Phosphate | cytosol | 6.3.5.3 | purL | -
PRAIS: Phosphoribosylaminoimidazole synthase | ATP + 2-(Formamido)-N1-(5-phospho-D-ribosyl)acetamidine => ADP + 5-amino-1-(5-phospho-D-ribosyl)imidazole + 2 H+ + Phosphate | cytosol | 6.3.3.1 | purM | -
AIRC2: Phosphoribosylaminoimidazole carboxylase | 5-amino-1-(5-phospho-D-ribosyl)imidazole + ATP + Bicarbonate => 5-phosphoribosyl-5-carboxyaminoimidazole + ADP + H+ + Phosphate | cytosol | 6.3.4.18 | purK | -
AICART: Phosphoribosylaminoimidazolecarboxamide formyltransferase | 10-Formyltetrahydrofolate + 5-Amino-1-(5-Phospho-D-ribosyl)imidazole-4-carboxamide <=> 5-Formamido-1-(5-phospho-D-ribosyl)imidazole-4-carboxamide + 5,6,7,8-Tetrahydrofolate | cytosol | 2.1.2.3 | purH | -
IMPC: IMP cyclohydrolase | H2O + IMP <=> 5-Formamido-1-(5-phospho-D-ribosyl)imidazole-4-carboxamide | cytosol | 2.1.2.3, 3.5.4.10 | purH | -
GART: GAR transformylase-T | ATP + Formate + N1-(5-Phospho-D-ribosyl)glycinamide => ADP + N2-Formyl-N1-(5-phospho-D-ribosyl)glycinamide + H+ + Phosphate | cytosol | 2.1.2, 2.1.2.- | purT | -
DHORD5: Dihydroorotic acid (menaquinone-8) | (S)-Dihydroorotate + Menaquinone 8 => Menaquinol 8 + Orotate | cytosol | - | pyrD | -
OMPDC: Orotidine-5'-phosphate decarboxylase | H+ + Orotidine 5'-phosphate => CO2 + UMP | cytosol | 4.1.1.23 | pyrF | -
PRASCSi: Phosphoribosylaminoimidazolesuccinocarboxamide synthase | 5-amino-1-(5-phospho-D-ribosyl)imidazole-4-carboxylate + L-Aspartate + ATP <=> (S)-2-[5-Amino-1-(5-phospho-D-ribosyl)imidazole-4-carboxamido]succinate + ADP + H+ + Phosphate | cytosol | 6.3.2.6 | purC | -
ADSL2r: Adenylosuccinate lyase | (S)-2-[5-Amino-1-(5-phospho-D-ribosyl)imidazole-4-carboxamido]succinate <=> 5-Amino-1-(5-Phospho-D-ribosyl)imidazole-4-carboxamide + Fumarate | cytosol | 4.3.2.2 | purB | -
ADSL1r: Adenylsuccinate lyase | N6-(1,2-Dicarboxyethyl)-AMP <=> AMP + Fumarate | cytosol | 4.3.2.2 | purB | -
ADSS: Adenylosuccinate synthase | L-Aspartate + GTP + IMP => N6-(1,2-Dicarboxyethyl)-AMP + GDP + 2 H+ + Phosphate | cytosol | 6.3.4.4 | purA | -
GMPR: GMP reductase | GMP + 2 H+ + NADPH => IMP + NADP+ + Ammonium | cytosol | 1.7.1.7 | guaC | -
IMPD: IMP dehydrogenase | H2O + IMP + NAD+ => H+ + NADH + Xanthosine 5'-phosphate | cytosol | 1.1.1.205 | guaB | -
GMPS2: GMP synthase | ATP + L-Glutamine + H2O + Xanthosine 5'-phosphate => AMP + L-Glutamate + GMP + 2 H+ + Diphosphate | cytosol | 6.3.5.2 | guaA | -